A KEGG organism pathway
Organism: Pseudomonas sp. UW4 (Prokaryotes > Bacteria > other Gammaproteobacteria > Pseudomonas)
Projected from a reference pathway through KEGG orthologs, so not all of it need apply to this organism.

## Genes
  PputUW4_05173: dinucleoside polyphosphate hydrolase [K08311; EC 3.6.1.-]
  rne (PputUW4_04042): ribonuclease E [K08300; EC 3.1.26.12]
  rhlB (PputUW4_04460): ATP-dependent RNA helicase RhlB [K03732; EC 5.6.2.7]
  eno (PputUW4_01108): phosphopyruvate hydratase [K01689; EC 4.2.1.11]
  pnp (PputUW4_00710): polynucleotide phosphorylase/polyadenylase [K00962; EC 2.7.7.8]
  PputUW4_05081: ATP-dependent RNA helicase [K11927; EC 5.6.2.7]
  rhlE (PputUW4_04734): ATP-dependent RNA helicase [K11927; EC 5.6.2.7]
  rnr (PputUW4_00461): ribonuclease R [K12573; EC 3.1.13.1]
  deaD (PputUW4_01437): ATP-dependent RNA helicase DeaD [K05592; EC 5.6.2.7]
  recQ2 (PputUW4_03944): ATP-dependent DNA helicase RecQ [K03654; EC 5.6.2.4]
  recQ1 (PputUW4_00218): ATP-dependent DNA helicase [K03654; EC 5.6.2.4]
  rho (PputUW4_05249): transcription termination factor Rho [K03628]
  dnaK (PputUW4_00690): molecular chaperone DnaK [K04043]
  groEL (PputUW4_04386): chaperonin GroEL [K04077; EC 5.6.1.7]
  hfq (PputUW4_00452): RNA-binding protein Hfq [K03666]
  ppk (PputUW4_05257): polyphosphate kinase [K00937; EC 2.7.4.1]
  PputUW4_03091: hypothetical protein [K22468; EC 2.7.4.34]
  pcnB (PputUW4_04629): Poly(A) polymerase, PcnB [K00970; EC 2.7.7.19]

Name of this pathway: RNA degradation - Pseudomonas sp. UW4
KEGG pathway ppuu03018
Class: Genetic Information Processing > Folding, sorting and degradation
